# Biosynthesis of secondary metabolites - Geobacillus sp. Y4.1MC1 (part 2 of 3)
KEGG pathway gmc01110
Organism: Geobacillus sp. Y4.1MC1 (Prokaryotes > Bacteria > Bacilli > Geobacillus)
The steps and any description are KEGG's general ones. This genome's genes are matched to them by orthology.
Only part of this genome's gene assignments is listed here.

[Tryptophan biosynthesis, chorismate => tryptophan (module M00023, partly present)]
4. 1-(2-Carboxyphenylamino)-1-deoxy-D-ribulose 5-phosphate <=> Indoleglycerol phosphate. 1-(2-Carboxyphenylamino)-1-deoxy-D-ribulose 5-phosphate <=> Indoleglycerol phosphate + CO2 + H2O (R03508, EC 4.1.1.48). Catalysed by indole-3-glycerol phosphate synthase: GY4MC1_1358.
5. Indoleglycerol phosphate <=> L-Tryptophan. L-Serine + Indoleglycerol phosphate <=> L-Tryptophan + D-Glyceraldehyde 3-phosphate + H2O (R02722, EC 4.2.1.20). Catalysed by tryptophan synthase alpha chain: GY4MC1_1361; tryptophan synthase beta chain: GY4MC1_1360.

[Ornithine-ammonia cycle (module M00978, partly present)]
1. Ammonia <=> L-Glutamine. ATP + L-Glutamate + Ammonia <=> ADP + Orthophosphate + L-Glutamine (R00253, EC 6.3.1.2). Catalysed by glutamine synthetase: GY4MC1_2548.
2. L-Glutamine <=> Carbamoyl phosphate. 2 ATP + L-Glutamine + HCO3- + H2O <=> 2 ADP + Orthophosphate + L-Glutamate + Carbamoyl phosphate (R00575, EC 6.3.5.5). Catalysed by carbamoyl-phosphate synthase large subunit: GY4MC1_0354, GY4MC1_2751, GY4MC1_3054; carbamoyl-phosphate synthase small subunit: GY4MC1_2752, GY4MC1_3055.
3. Carbamoyl phosphate <=> L-Citrulline. Carbamoyl phosphate + L-Ornithine <=> Orthophosphate + L-Citrulline (R01398, EC 2.1.3.3). Catalysed by ornithine carbamoyltransferase: GY4MC1_3053.
4. L-Citrulline <=> N-(L-Arginino)succinate. ATP + L-Citrulline + L-Aspartate <=> AMP + Diphosphate + N-(L-Arginino)succinate (R01954, EC 6.3.4.5). Catalysed by argininosuccinate synthase: GY4MC1_0812.
5. N-(L-Arginino)succinate <=> L-Arginine. N-(L-Arginino)succinate <=> Fumarate + L-Arginine (R01086, EC 4.3.2.1). Catalysed by argininosuccinate lyase: GY4MC1_0813.
6. L-Arginine <=> CO2 + Ammonia. Reaction R13308.

[Phenylalanine biosynthesis, chorismate => phenylpyruvate => phenylalanine (module M00024, partly present)]
1. Chorismate <=> Prephenate (R01715, EC 5.4.99.5). Catalysed by chorismate mutase: GY4MC1_1355; chorismate mutase: GY4MC1_0965; 3-deoxy-7-phosphoheptulonate synthase / chorismate mutase: GY4MC1_0782.
2. Prephenate <=> Phenylpyruvate. Prephenate <=> Phenylpyruvate + H2O + CO2 (R01373, EC 4.2.1.51). Catalysed by prephenate dehydratase: GY4MC1_0966.
3. Phenylpyruvate <=> L-Phenylalanine. L-Phenylalanine + 2-Oxoglutarate <=> Phenylpyruvate + L-Glutamate (R00694, EC 2.6.1.1, 2.6.1.9). Catalysed by aspartate aminotransferase: GY4MC1_1388; histidinol-phosphate aminotransferase: GY4MC1_1362.

[C10-C20 isoprenoid biosynthesis, bacteria (module M00364, partly present)]
1. Dimethylallyl diphosphate + Isopentenyl diphosphate <=> Geranyl diphosphate. Dimethylallyl diphosphate + Isopentenyl diphosphate <=> Diphosphate + Geranyl diphosphate (R01658, EC 2.5.1.1). Catalysed by geranylgeranyl diphosphate synthase, type II: GY4MC1_1176.
2. Geranyl diphosphate + Isopentenyl diphosphate <=> trans,trans-Farnesyl diphosphate. Geranyl diphosphate + Isopentenyl diphosphate <=> Diphosphate + trans,trans-Farnesyl diphosphate (R02003, EC 2.5.1.10). Catalysed by geranylgeranyl diphosphate synthase, type II: GY4MC1_1176.
3. trans,trans-Farnesyl diphosphate + Isopentenyl diphosphate <=> Geranylgeranyl diphosphate. trans,trans-Farnesyl diphosphate + Isopentenyl diphosphate <=> Diphosphate + Geranylgeranyl diphosphate (R02061, EC 2.5.1.29). Catalysed by geranylgeranyl diphosphate synthase, type II: GY4MC1_1176.

[Trehalose biosynthesis, D-glucose-1P => trehalose (module M00565, partly present)]
1. D-Glucose 1-phosphate <=> ADP-glucose. ATP + D-Glucose 1-phosphate <=> Diphosphate + ADP-glucose (R00948, EC 2.7.7.27). Catalysed by glucose-1-phosphate adenylyltransferase: GY4MC1_0710, GY4MC1_0711.
2. ADP-glucose <=> Amylose. ADP-glucose + Amylose <=> ADP + Amylose (R02421, EC 2.4.1.21). Catalysed by starch synthase: GY4MC1_0712.
3. Amylose <=> Starch (R02110, EC 2.4.1.18). Catalysed by 1,4-alpha-glucan branching enzyme: GY4MC1_0709.
4. Starch <=> Maltodextrin. Reaction R11261.
5. Maltodextrin <=> 1-alpha-D-[(1->4)-alpha-D-Glucosyl](n-1)-alpha-D-glucopyranoside. Reaction R01824.
6. 1-alpha-D-[(1->4)-alpha-D-Glucosyl](n-1)-alpha-D-glucopyranoside <=> alpha,alpha-Trehalose. Reaction R11256.

[Further reactions]
  3-Oxo-OPC8-CoA <=> OPC6-CoA. OPC6-CoA + Acetyl-CoA <=> CoA + 3-Oxo-OPC8-CoA (R07891, EC 2.3.1.16). Catalysed by acetyl-CoA acyltransferase: GY4MC1_0495, GY4MC1_2553.
  3-Oxo-OPC6-CoA <=> OPC4-CoA. OPC4-CoA + Acetyl-CoA <=> CoA + 3-Oxo-OPC6-CoA (R07895, EC 2.3.1.16). Catalysed by acetyl-CoA acyltransferase: GY4MC1_0495, GY4MC1_2553.
  3-Oxo-OPC4-CoA <=> (+)-7-Isojasmonic acid CoA. (+)-7-Isojasmonic acid CoA + Acetyl-CoA <=> CoA + 3-Oxo-OPC4-CoA (R07899, EC 2.3.1.16). Catalysed by acetyl-CoA acyltransferase: GY4MC1_0495, GY4MC1_2553.
  Acetyl-CoA <=> Acetoacetyl-CoA. 2 Acetyl-CoA <=> CoA + Acetoacetyl-CoA (R00238, EC 2.3.1.16, 2.3.1.9). Catalysed by acetyl-CoA C-acetyltransferase: GY4MC1_2258, GY4MC1_3739; acetyl-CoA acyltransferase: GY4MC1_0495, GY4MC1_2553.
  2-Phosphoglycolate <=> Glycolate. 2-Phosphoglycolate + H2O <=> Glycolate + Orthophosphate (R01334, EC 3.1.3.18). Catalysed by phosphoglycolate phosphatase: GY4MC1_1587.
  Glycolate + Oxygen <=> Glyoxylate + Hydrogen peroxide (R00475, EC 1.1.3.15). Catalysed by glycolate dehydrogenase FAD-linked subunit: GY4MC1_1627, GY4MC1_3386, GY4MC1_3851; glycolate dehydrogenase FAD-binding subunit: GY4MC1_1625; glycolate dehydrogenase iron-sulfur subunit: GY4MC1_1626, GY4MC1_3385, GY4MC1_3852.
  Hydrogen peroxide <=> Oxygen. 2 Hydrogen peroxide <=> Oxygen + 2 H2O (R00009, EC 1.11.1.6). Catalysed by catalase: GY4MC1_0460.
  Glycine <=> L-Serine. 5,10-Methylenetetrahydrofolate + Glycine + H2O <=> Tetrahydrofolate + L-Serine (R00945, EC 2.1.2.1). Catalysed by glycine hydroxymethyltransferase: GY4MC1_3708.
  Hydroxypyruvate <=> D-Glycerate. D-Glycerate + NAD+ <=> Hydroxypyruvate + NADH + H+ (R01388, EC 1.1.1.26). Catalysed by glyoxylate reductase: GY4MC1_0528.
  Glycine <=> Ammonia. Glycine + Tetrahydrofolate + NAD+ <=> 5,10-Methylenetetrahydrofolate + Ammonia + CO2 + NADH + H+ (R01221, EC 1.4.1.27). Catalysed by glycine cleavage system P protein (glycine dehydrogenase) subunit 1: GY4MC1_1141; glycine cleavage system P protein (glycine dehydrogenase) subunit 2: GY4MC1_1142; dihydrolipoyl dehydrogenase: GY4MC1_1198, GY4MC1_1506, GY4MC1_2838; glycine cleavage system T protein (aminomethyltransferase): GY4MC1_1140; glycine cleavage system H protein: GY4MC1_0498.
  2-Methoxy-6-all-trans-polyprenyl-1,4-benzoquinol <=> 5-Methoxy-2-methyl-3-(all-trans-polyprenyl)benzene-1,4-diol. S-Adenosyl-L-methionine + 2-Methoxy-6-all-trans-polyprenyl-1,4-benzoquinol <=> S-Adenosyl-L-homocysteine + 5-Methoxy-2-methyl-3-(all-trans-polyprenyl)benzene-1,4-diol (R09737, EC 2.1.1.201). Catalysed by demethylmenaquinone methyltransferase / 2-methoxy-6-polyprenyl-1,4-benzoquinol methylase: GY4MC1_1349.
  D-Fructose 6-phosphate <=> D-Mannose 6-phosphate. D-Mannose 6-phosphate <=> D-Fructose 6-phosphate (R00772, EC 5.3.1.8). Catalysed by mannose-6-phosphate isomerase: GY4MC1_3803.
  D-Mannose 6-phosphate <=> D-Mannose 1-phosphate (R01818, EC 5.4.2.8). Catalysed by phosphomannomutase / phosphoglucomutase: GY4MC1_1992.
  D-Mannose 1-phosphate <=> GDP-mannose. GTP + D-Mannose 1-phosphate <=> Diphosphate + GDP-mannose (R00885, EC 2.7.7.13). Catalysed by mannose-1-phosphate guanylyltransferase: GY4MC1_1995.
  Indoleglycerol phosphate <=> Indole. Indoleglycerol phosphate <=> Indole + D-Glyceraldehyde 3-phosphate (R02340, EC 4.2.1.20). Catalysed by tryptophan synthase alpha chain: GY4MC1_1361; tryptophan synthase beta chain: GY4MC1_1360.
  L-Methionine <=> S-Adenosyl-L-methionine. Orthophosphate + Diphosphate + S-Adenosyl-L-methionine <=> ATP + L-Methionine + H2O (R00177, EC 2.5.1.6). Catalysed by S-adenosylmethionine synthetase: GY4MC1_0744.
  L-4-Hydroxyphenylglycine + L-Arginine + L-Serine <=> Nocardicin G. 5 ATP + 3 L-4-Hydroxyphenylglycine + L-Arginine + L-Serine + H2O <=> 5 AMP + 5 Diphosphate + Nocardicin G + L-4-Hydroxyphenylglycyl-L-arginine (R10880). Catalysed by MbtH protein: GY4MC1_0172.
  Fe-coproporphyrin III <=> Heme. Fe-coproporphyrin III + 2 S-Adenosyl-L-methionine <=> Heme + 2 CO2 + 2 5'-Deoxyadenosine + 2 L-Methionine (R12002, EC 1.3.98.6). Catalysed by AdoMet-dependent heme synthase: GY4MC1_2331, GY4MC1_3071.
  Fe-coproporphyrin III <=> Heme. Fe-coproporphyrin III + 2 Hydrogen peroxide <=> Heme + 2 CO2 + 4 H2O (R11522, EC 1.3.98.5). Catalysed by hydrogen peroxide-dependent heme synthase: GY4MC1_3758.
  L-Arogenate <=> L-Phenylalanine. L-Arogenate <=> L-Phenylalanine + H2O + CO2 (R00691, EC 4.2.1.51). Catalysed by prephenate dehydratase: GY4MC1_0966.
  trans,trans-Farnesyl diphosphate <=> di-trans,poly-cis-Undecaprenyl diphosphate. trans,trans-Farnesyl diphosphate + 8 Isopentenyl diphosphate <=> di-trans,poly-cis-Undecaprenyl diphosphate + 8 Diphosphate (R06447, EC 2.5.1.31). Catalysed by undecaprenyl diphosphate synthase: GY4MC1_2654.
  trans,trans-Farnesyl diphosphate <=> all-trans-Heptaprenyl diphosphate. trans,trans-Farnesyl diphosphate + 4 Isopentenyl diphosphate <=> all-trans-Heptaprenyl diphosphate + 4 Diphosphate (R09247, EC 2.5.1.30). Catalysed by heptaprenyl diphosphate synthase component 1: GY4MC1_1348; heptaprenyl diphosphate synthase component 2: GY4MC1_1350.
  Acyl-carrier protein + Malonyl-CoA <=> Malonyl-[acyl-carrier protein]. Malonyl-CoA + Acyl-carrier protein <=> CoA + Malonyl-[acyl-carrier protein] (R01626, EC 2.3.1.39). Catalysed by [acyl-carrier-protein] S-malonyltransferase: GY4MC1_2720.
  Acetyl-CoA <=> Malonyl-CoA. ATP + Acetyl-CoA + HCO3- <=> ADP + Orthophosphate + Malonyl-CoA (R00742, EC 6.4.1.2). Catalysed by acetyl-CoA carboxylase, biotin carboxylase subunit: GY4MC1_1170, GY4MC1_1700; acetyl-CoA carboxylase carboxyl transferase subunit alpha: GY4MC1_0827; acetyl-CoA carboxylase carboxyl transferase subunit beta: GY4MC1_0826; acetyl-CoA carboxylase biotin carboxyl carrier protein: GY4MC1_1169, GY4MC1_1701.
  Acetaldehyde <=> Acetate. Acetaldehyde + NAD+ + H2O <=> Acetate + NADH + H+ (R00710, EC 1.2.1.3). Catalysed by aldehyde dehydrogenase (NAD+): GY4MC1_1491, GY4MC1_2949.
  Acetate <=> Acetyl-CoA. ATP + Acetate + CoA <=> AMP + Diphosphate + Acetyl-CoA (R00235, EC 6.2.1.1). Catalysed by acetyl-CoA synthetase: GY4MC1_0787, GY4MC1_0798, GY4MC1_0810, GY4MC1_2262.
  Propanoyl-CoA + Acetyl-CoA <=> 2-Methylacetoacetyl-CoA. Propanoyl-CoA + Acetyl-CoA <=> CoA + 2-Methylacetoacetyl-CoA (R00927, EC 2.3.1.16). Catalysed by acetyl-CoA acyltransferase: GY4MC1_0495, GY4MC1_2553.
  Acetaldehyde <=> Acetate. Acetaldehyde + NADP+ + H2O <=> Acetate + NADPH + H+ (R00711, EC 1.2.1.-). Catalysed by aldehyde dehydrogenase: GY4MC1_0254.
  Malonyl-CoA <=> Dodecanoyl-[acyl-carrier protein]. Malonyl-CoA + Acetyl-CoA <=> Dodecanoyl-[acyl-carrier protein] (R11671). Catalysed by 3-oxoacyl-[acyl-carrier protein] reductase: GY4MC1_0816, GY4MC1_1790, GY4MC1_2617, GY4MC1_2719, GY4MC1_2872; enoyl-[acyl-carrier protein] reductase I: GY4MC1_3015; [acyl-carrier-protein] S-malonyltransferase: GY4MC1_2720.
  L-Phenylalanine <=> Phenylpyruvate. L-Phenylalanine + H2O + NAD+ <=> Phenylpyruvate + Ammonia + NADH + H+ (R00688, EC 1.4.1.20). Catalysed by phenylalanine dehydrogenase: GY4MC1_1502.
  L-Aspartate <=> Oxaloacetate. L-Aspartate + 2-Oxoglutarate <=> Oxaloacetate + L-Glutamate (R00355, EC 2.6.1.1). Catalysed by aspartate aminotransferase: GY4MC1_1388.
  Oxaloacetate <=> Phosphoenolpyruvate. ATP + Oxaloacetate <=> ADP + Phosphoenolpyruvate + CO2 (R00341, EC 4.1.1.49). Catalysed by phosphoenolpyruvate carboxykinase (ATP): GY4MC1_0743.
  Phosphoenolpyruvate + Glycerone <=> Pyruvate + Glycerone phosphate (R01012, EC 2.7.1.121). Catalysed by phosphoenolpyruvate---glycerone phosphotransferase subunit DhaK: GY4MC1_2541.
  Pyruvate <=> Phosphoenolpyruvate. ATP + Pyruvate <=> ADP + Phosphoenolpyruvate (R00200, EC 2.7.1.40). Catalysed by pyruvate kinase: GY4MC1_0829.
  Pyruvate <=> Acetyl-CoA. Pyruvate + CoA + NAD+ <=> Acetyl-CoA + CO2 + NADH + H+ (R00209, EC 1.2.1.104). Catalysed by pyruvate dehydrogenase E1 component subunit alpha: GY4MC1_0223, GY4MC1_2841; pyruvate dehydrogenase E1 component subunit beta: GY4MC1_0224, GY4MC1_2840; dihydrolipoyl dehydrogenase: GY4MC1_1198, GY4MC1_1506, GY4MC1_2838; pyruvate dehydrogenase E2 component (dihydrolipoyllysine-residue acetyltransferase): GY4MC1_0222, GY4MC1_2278, GY4MC1_2429, GY4MC1_2839.
  Pyruvate <=> Acetyl-CoA. 2 Reduced ferredoxin + Acetyl-CoA + CO2 + 2 H+ <=> 2 Oxidized ferredoxin + Pyruvate + CoA (R01196, EC 1.2.7.11). Catalysed by 2-oxoglutarate/2-oxoacid ferredoxin oxidoreductase subunit alpha: GY4MC1_2600; 2-oxoglutarate/2-oxoacid ferredoxin oxidoreductase subunit beta: GY4MC1_2599.
  Dopamine <=> 3,4-Dihydroxyphenylacetaldehyde. Dopamine + H2O + Oxygen <=> 3,4-Dihydroxyphenylacetaldehyde + Ammonia + Hydrogen peroxide (R04300, EC 1.4.3.4). Catalysed by monoamine oxidase: GY4MC1_1417.
  L-Tyrosine <=> 3-(4-Hydroxyphenyl)pyruvate. L-Tyrosine + H2O + Oxygen <=> 3-(4-Hydroxyphenyl)pyruvate + Ammonia + Hydrogen peroxide (R00729, EC 1.4.3.2). Catalysed by L-amino-acid oxidase: GY4MC1_1417.
  L-Tyrosine <=> 3-(4-Hydroxyphenyl)pyruvate. L-Tyrosine + 2-Oxoglutarate <=> 3-(4-Hydroxyphenyl)pyruvate + L-Glutamate (R00734, EC 2.6.1.1, 2.6.1.9). Catalysed by aspartate aminotransferase: GY4MC1_1388; histidinol-phosphate aminotransferase: GY4MC1_1362.
  L-Tyrosine <=> 3-(4-Hydroxyphenyl)pyruvate. L-Tyrosine + H2O + NAD+ <=> 3-(4-Hydroxyphenyl)pyruvate + Ammonia + NADH + H+ (R09830, EC 1.4.1.20). Catalysed by phenylalanine dehydrogenase: GY4MC1_1502.
  Dimethylallyl diphosphate <=> tRNA containing 6-isopentenyladenosine. Dimethylallyl diphosphate + tRNA adenine <=> Diphosphate + tRNA containing 6-isopentenyladenosine (R01122, EC 2.5.1.75). Catalysed by tRNA dimethylallyltransferase: GY4MC1_2561.
  Dimethylallyl diphosphate <=> 1-Hydroxy-2-methyl-2-butenyl 4-diphosphate. Dimethylallyl diphosphate + 2 Oxidized ferredoxin + H2O <=> 1-Hydroxy-2-methyl-2-butenyl 4-diphosphate + 2 Reduced ferredoxin + 2 H+ (R08210, EC 1.17.7.4). Catalysed by 4-hydroxy-3-methylbut-2-en-1-yl diphosphate reductase: GY4MC1_1089.
  Menaquinone <=> Menaquinol. Menaquinone + H+ + NADH <=> Menaquinol + NAD+ (R02964, EC 1.6.5.2). Catalysed by NAD(P)H dehydrogenase (quinone): GY4MC1_3245; NAD(P)H dehydrogenase (quinone): GY4MC1_2350.
  Isochorismate <=> (2S,3S)-2,3-Dihydro-2,3-dihydroxybenzoate. Isochorismate + H2O <=> (2S,3S)-2,3-Dihydro-2,3-dihydroxybenzoate + Pyruvate (R03037, EC 3.3.2.1). Catalysed by bifunctional isochorismate lyase / aryl carrier protein: GY4MC1_0170.
  (2S,3S)-2,3-Dihydro-2,3-dihydroxybenzoate <=> 2,3-Dihydroxybenzoate. (2S,3S)-2,3-Dihydro-2,3-dihydroxybenzoate + NAD+ <=> 2,3-Dihydroxybenzoate + NADH + H+ (R01505, EC 1.3.1.28). Catalysed by 2,3-dihydro-2,3-dihydroxybenzoate dehydrogenase: GY4MC1_0167.
  2,3-Dihydroxybenzoate <=> Enterochelin. 6 ATP + 3 2,3-Dihydroxybenzoate + 3 L-Serine <=> Enterochelin + 6 AMP + 6 Diphosphate (R07644, EC 6.3.2.14). Catalysed by bifunctional isochorismate lyase / aryl carrier protein: GY4MC1_0170; 2,3-dihydroxybenzoate---[aryl-carrier protein] ligase: GY4MC1_0169.
  Phylloquinol <=> Phylloquinone. Phylloquinone + NADH + H+ <=> Phylloquinol + NAD+ (R03816, EC 1.6.5.2). Catalysed by NAD(P)H dehydrogenase (quinone): GY4MC1_3245; NAD(P)H dehydrogenase (quinone): GY4MC1_2350.
  L-Valine <=> 3-Methyl-2-oxobutanoic acid. L-Valine + H2O + NAD+ <=> 3-Methyl-2-oxobutanoic acid + Ammonia + NADH + H+ (R01434, EC 1.4.1.9). Catalysed by leucine dehydrogenase: GY4MC1_1196.
  L-Isoleucine <=> (S)-3-Methyl-2-oxopentanoic acid. L-Isoleucine + NAD+ + H2O <=> (S)-3-Methyl-2-oxopentanoic acid + Ammonia + NADH + H+ (R02196, EC 1.4.1.9). Catalysed by leucine dehydrogenase: GY4MC1_1196.
  2-Oxoglutarate <=> Succinyl-CoA. 2 Reduced ferredoxin + Succinyl-CoA + CO2 + 2 H+ <=> 2 Oxidized ferredoxin + 2-Oxoglutarate + CoA (R01197, EC 1.2.7.11, 1.2.7.3). Catalysed by 2-oxoglutarate/2-oxoacid ferredoxin oxidoreductase subunit alpha: GY4MC1_2600; 2-oxoglutarate/2-oxoacid ferredoxin oxidoreductase subunit beta: GY4MC1_2599.
  2-Oxoglutarate <=> Succinyl-CoA. 2-Oxoglutarate + CoA + NAD+ <=> Succinyl-CoA + CO2 + NADH + H+ (R08549, EC 1.2.1.105). Catalysed by 2-oxoglutarate dehydrogenase E1 component: GY4MC1_2874; dihydrolipoyl dehydrogenase: GY4MC1_1198, GY4MC1_1506, GY4MC1_2838; 2-oxoglutarate dehydrogenase E2 component (dihydrolipoamide succinyltransferase): GY4MC1_2873.
  L-Glutamate <=> 2-Oxoglutarate. 2 L-Glutamate + NADP+ <=> L-Glutamine + 2-Oxoglutarate + NADPH + H+ (R00114, EC 1.4.1.13). Catalysed by glutamate synthase (NADPH) large chain: GY4MC1_2434, GY4MC1_3303; glutamate synthase (NADPH) small chain: GY4MC1_2433.
  L-Glutamate <=> L-Glutamyl 5-phosphate. ATP + L-Glutamate <=> ADP + L-Glutamyl 5-phosphate (R00239, EC 2.7.2.11). Catalysed by glutamate 5-kinase: GY4MC1_1460.
  L-Glutamate <=> N-Acetyl-L-glutamate. Acetyl-CoA + L-Glutamate <=> CoA + N-Acetyl-L-glutamate (R00259, EC 2.3.1.1). Catalysed by glutamate N-acetyltransferase / amino-acid N-acetyltransferase: GY4MC1_3058.
  N-Acetyl-L-glutamate <=> N-Acetyl-L-glutamate 5-phosphate. ATP + N-Acetyl-L-glutamate <=> ADP + N-Acetyl-L-glutamate 5-phosphate (R02649, EC 2.7.2.8). Catalysed by acetylglutamate kinase: GY4MC1_3057.
  Uroporphyrinogen I <=> Coproporphyrinogen I. Uroporphyrinogen I <=> Coproporphyrinogen I + 4 CO2 (R04972, EC 4.1.1.37). Catalysed by uroporphyrinogen decarboxylase: GY4MC1_3148.
  Coproporphyrinogen III <=> Coproporphyrin III. Coproporphyrinogen III + 3 Oxygen <=> Coproporphyrin III + 3 Hydrogen peroxide (R04178, EC 1.3.3.15). Catalysed by protoporphyrinogen/coproporphyrinogen III oxidase: GY4MC1_3146.
  Heme <=> Heme O. Heme + H2O + trans,trans-Farnesyl diphosphate <=> Heme O + Diphosphate (R07411, EC 2.5.1.141). Catalysed by heme o synthase: GY4MC1_2815.
  Heme O <=> Heme A. Heme O + H2O + 2 Acceptor <=> Heme A + 2 Reduced acceptor (R07412, EC 1.17.99.9). Catalysed by heme a synthase: GY4MC1_2816.
  Heme <=> 5-Oxo-delta-bilirubin. Heme + 5 Reduced acceptor + 4 Oxygen <=> 5-Oxo-delta-bilirubin + Fe2+ + Formaldehyde + 5 Acceptor + 4 H2O (R10468, EC 1.14.99.48). Catalysed by heme oxygenase (staphylobilin-producing): GY4MC1_3571.
  3-Phospho-D-glycerate <=> 3-Phospho-D-glyceroyl phosphate. ATP + 3-Phospho-D-glycerate <=> ADP + 3-Phospho-D-glyceroyl phosphate (R01512, EC 2.7.2.3). Catalysed by phosphoglycerate kinase: GY4MC1_0415.
  3-Phospho-D-glycerate <=> 3-Phosphonooxypyruvate. 3-Phospho-D-glycerate + NAD+ <=> 3-Phosphonooxypyruvate + NADH + H+ (R01513, EC 1.1.1.95). Catalysed by D-3-phosphoglycerate dehydrogenase / 2-oxoglutarate reductase: GY4MC1_1305.
  L-Serine <=> Pyruvate. L-Serine <=> Pyruvate + Ammonia (R00220, EC 4.3.1.17, 4.3.1.19). Catalysed by L-serine dehydratase: GY4MC1_0693, GY4MC1_0694; threonine dehydratase: GY4MC1_0698, GY4MC1_1690, GY4MC1_2039.
  O-Phospho-L-serine <=> 3-Phosphonooxypyruvate. O-Phospho-L-serine + 2-Oxoglutarate <=> 3-Phosphonooxypyruvate + L-Glutamate (R04173, EC 2.6.1.52). Catalysed by phosphoserine aminotransferase: GY4MC1_3159.
  L-Cystathionine <=> L-Cysteine. L-Cystathionine + H2O <=> L-Cysteine + Ammonia + 2-Oxobutanoate (R01001, EC 4.4.1.1). Catalysed by cystathionine gamma-lyase / homocysteine desulfhydrase: GY4MC1_1027.
  L-Cystathionine <=> L-Homocysteine. L-Cystathionine + H2O <=> L-Homocysteine + Ammonia + Pyruvate (R01286, EC 4.4.1.13). Catalysed by cysteine-S-conjugate beta-lyase: GY4MC1_2991; cysteine-S-conjugate beta-lyase: GY4MC1_0555.
  L-Homocysteine <=> L-Methionine. 5-Methyltetrahydrofolate + L-Homocysteine <=> Tetrahydrofolate + L-Methionine (R00946, EC 2.1.1.13). Catalysed by 5-methyltetrahydrofolate--homocysteine methyltransferase: GY4MC1_3090; methionine synthase / methylenetetrahydrofolate reductase (NADH): GY4MC1_3089.
  2-(2'-Methylthio)ethylmalic acid <=> 3-(2'-Methylthio)ethylmalic acid (R08620, EC 4.2.1.170). Catalysed by 3-isopropylmalate/(R)-2-methylmalate dehydratase large subunit: GY4MC1_0914.
  2-Oxo-5-methylthiopentanoic acid <=> Homomethionine. 2-Oxo-5-methylthiopentanoic acid + L-Amino acid <=> Homomethionine + 2-Oxo acid (R08622, EC 2.6.1.-). Catalysed by branched-chain amino acid aminotransferase: GY4MC1_0908.
  D-Glycerate <=> 2-Phospho-D-glycerate. D-Glycerate + ATP <=> 2-Phospho-D-glycerate + ADP (R08572, EC 2.7.1.165). Catalysed by glycerate 2-kinase: GY4MC1_3804.
  2-Phospho-D-glycerate <=> Phosphoenolpyruvate. 2-Phospho-D-glycerate <=> Phosphoenolpyruvate + H2O (R00658, EC 4.2.1.11). Catalysed by enolase 1/2/3: GY4MC1_0418.
  2-Phospho-D-glycerate <=> 3-Phospho-D-glycerate (R01518, EC 5.4.2.12). Catalysed by 2,3-bisphosphoglycerate-independent phosphoglycerate mutase: GY4MC1_0417.
  Ammonia <=> L-Glutamine. L-Glutamine + H2O <=> L-Glutamate + Ammonia (R00256, EC 3.5.1.2, 6.3.5.5). Catalysed by glutaminase: GY4MC1_1429; carbamoyl-phosphate synthase large subunit: GY4MC1_0354, GY4MC1_2751, GY4MC1_3054; carbamoyl-phosphate synthase small subunit: GY4MC1_2752, GY4MC1_3055; phosphoribosylformylglycinamidine synthase subunit PurQ / glutaminase: GY4MC1_3538.
  L-Proline <=> (S)-1-Pyrroline-5-carboxylate. L-Proline + NAD+ <=> (S)-1-Pyrroline-5-carboxylate + NADH + H+ (R01248, EC 1.5.1.2). Catalysed by pyrroline-5-carboxylate reductase: GY4MC1_1229.
  L-Proline <=> (S)-1-Pyrroline-5-carboxylate. L-Proline + NADP+ <=> (S)-1-Pyrroline-5-carboxylate + NADPH + H+ (R01251, EC 1.5.1.2). Catalysed by pyrroline-5-carboxylate reductase: GY4MC1_1229.
  L-Proline <=> (S)-1-Pyrroline-5-carboxylate. L-Proline + Quinone <=> (S)-1-Pyrroline-5-carboxylate + Hydroquinone (R01253, EC 1.5.5.2). Catalysed by proline dehydrogenase: GY4MC1_0490.
  ATP + Glycerol <=> ADP + sn-Glycerol 3-phosphate (R00847, EC 2.7.1.30). Catalysed by glycerol kinase: GY4MC1_2498.
  Links Glycerol and Glycerone. Glycerol + NAD+ <=> Glycerone + NADH + H+ (R01034, EC 1.1.1.6). Catalysed by glycerol dehydrogenase: GY4MC1_2951.
  Links D-Glyceraldehyde and D-Glycerate. D-Glyceraldehyde + NAD+ + H2O <=> D-Glycerate + NADH + H+ (R01752, EC 1.2.1.3). Catalysed by aldehyde dehydrogenase (NAD+): GY4MC1_1491, GY4MC1_2949.
  CDP-diacylglycerol <=> Phosphatidylserine. CDP-diacylglycerol + L-Serine <=> CMP + Phosphatidylserine (R01800, EC 2.7.8.8). Catalysed by CDP-diacylglycerol---serine O-phosphatidyltransferase: GY4MC1_1036.
  Phosphatidylserine <=> Phosphatidylethanolamine. Phosphatidylserine <=> Phosphatidylethanolamine + CO2 (R02055, EC 4.1.1.65). Catalysed by phosphatidylserine decarboxylase: GY4MC1_1037.
  Phosphatidate <=> CDP-diacylglycerol. CTP + Phosphatidate <=> Diphosphate + CDP-diacylglycerol (R01799, EC 2.7.7.41). Catalysed by phosphatidate cytidylyltransferase: GY4MC1_2653.
  Phosphatidate <=> 1-Acyl-sn-glycerol 3-phosphate. Phosphatidate + CoA <=> 1-Acyl-sn-glycerol 3-phosphate + Acyl-CoA (R02241, EC 2.3.1.51). Catalysed by 1-acyl-sn-glycerol-3-phosphate acyltransferase: GY4MC1_1329.
  1,2-Diacyl-sn-glycerol <=> Phosphatidate. ATP + 1,2-Diacyl-sn-glycerol <=> ADP + Phosphatidate (R02240, EC 2.7.1.107). Catalysed by diacylglycerol kinase (ATP): GY4MC1_3420.
  Phosphatidylethanolamine <=> Phosphatidyl-N-methylethanolamine. S-Adenosyl-L-methionine + Phosphatidylethanolamine <=> S-Adenosyl-L-homocysteine + Phosphatidyl-N-methylethanolamine (R02056, EC 2.1.1.17). Catalysed by phosphatidylethanolamine/phosphatidyl-N-methylethanolamine N-methyltransferase: GY4MC1_2270.
  Phosphatidyl-N-methylethanolamine <=> Phosphatidyl-N-dimethylethanolamine. S-Adenosyl-L-methionine + Phosphatidyl-N-methylethanolamine <=> S-Adenosyl-L-homocysteine + Phosphatidyl-N-dimethylethanolamine (R03424, EC 2.1.1.71). Catalysed by phosphatidylethanolamine/phosphatidyl-N-methylethanolamine N-methyltransferase: GY4MC1_2270.
  Phosphatidyl-N-dimethylethanolamine <=> Phosphatidylcholine. S-Adenosyl-L-methionine + Phosphatidyl-N-dimethylethanolamine <=> S-Adenosyl-L-homocysteine + Phosphatidylcholine (R01320, EC 2.1.1.71). Catalysed by phosphatidylethanolamine/phosphatidyl-N-methylethanolamine N-methyltransferase: GY4MC1_2270.
  ADP <=> ATP. ATP + NDP <=> ADP + Nucleoside triphosphate (R00331, EC 2.7.4.6). Catalysed by nucleoside-diphosphate kinase: GY4MC1_1351.
